Sulfur cycle - Thermobaculum terrenum
KEGG pathway ttr01320
Organism: Thermobaculum terrenum (Prokaryotes > Bacteria > Chloroflexota > Thermobaculum)
Projected from a reference pathway through KEGG orthologs, so not all of it need apply to this organism.
Class: Pathway map

Assimilatory sulfate reduction, sulfate => H2S (module M00176, partly present)
(1) Sulfate => Adenylyl sulfate. ATP + Sulfate <=> Diphosphate + Adenylyl sulfate (R00529, EC 2.7.7.4). Catalysed by sulfate adenylyltransferase: Tter_0039.
(2) Adenylyl sulfate => 3'-Phosphoadenylyl sulfate. ATP + Adenylyl sulfate <=> ADP + 3'-Phosphoadenylyl sulfate (R00509, EC 2.7.1.25). Catalysed by adenylylsulfate kinase: Tter_0038.
(3) 3'-Phosphoadenylyl sulfate => Sulfite. Thioredoxin + 3'-Phosphoadenylyl sulfate <=> Thioredoxin disulfide + Sulfite + Adenosine 3',5'-bisphosphate (R02021, EC 1.8.4.8). Catalysed by phosphoadenosine phosphosulfate reductase: Tter_0037.
(4) Sulfite => Hydrogen sulfide. Reaction R00858 or R00859. No gene is listed for this step.
